Unassigned in Escherichia coli KTE203
Subsystem of AGORA2 Escherichia coli KTE203, a genome-scale metabolic model of Escherichia coli KTE203, version 2.01. It holds 5 reactions and 8 genes.

reaction | equation | compartment | EC | gene rule | PMID
Propanoate:CoA ligase (AMP-forming) irreversible | ATP + H+ + Propionate => Propinol adenylate + Diphosphate | cytosol | - | WP_000078239.1 or A15G_RS17705 | -
Propinol Adenylate:Coa Ligase (AMP-Forming) Ec:6.2.1.17 Ec:6.2.1.1 | Propinol adenylate + CoA <=> AMP + H+ + Propanoyl-CoA | cytosol | 6.2.1.17 | A15G_RS17705 or WP_000078239.1 | -
ATP:(R)-Glycerate 3-Phosphotransferase Ec:2.7.1.31 | ATP + D-glycerate => 3-Phospho-D-glycerate + ADP + H+ | cytosol | 2.7.1.31 | (A15G_RS13805 or WP_001299416.1) or (A15G_RS08290 or A15G_RS04640 or WP_000789751.1) | -
Isocitrate:NADP+ Oxidoreductase (Decarboxylating) Ec:1.1.1.42 | Isocitrate + NADP+ <=> oxalatosuccinate(3-) + H+ + NADPH | cytosol | 1.1.1.42 | A15G_RS10600 | -
Oxalosuccinate:NADP+ Oxidoreductase (Decarboxylating) Ec:1.1.1.42 | oxalatosuccinate(3-) + H+ => 2-Oxoglutarate + CO2 | cytosol | 1.1.1.42 | A15G_RS10600 | -

Genes: A15G_RS10600, A15G_RS17705, WP_000078239.1, A15G_RS13805, WP_001299416.1, A15G_RS08290, A15G_RS04640, WP_000789751.1